Organism: Bos taurus
Category: Metabolite Pathway / Metabolic
Propagated by homology from SMP0032050

Description
A triglyceride (TG, triacylglycerol, TAG, or triacylglyceride) is an ester derived from glycerol and three fatty acids. Triglycerides are the main constituents of body fat in humans and other animals, as well as vegetable fat. They are also present in the blood to enable the bidirectional transference of adipose fat and blood glucose from the liver, and are a major component of human skin oils. (Wikipedia) De novo biosynthesis of triglycerides is also known as the phosphatidic acid pathway, and it is mainly associated with the liver and adipose tissue. All membrane-localized enzymes are coloured dark green in the image. First, dihydroxyacetone phosphate (or glycerone phosphate) from glycolysis is used by the cytosolic enzyme glycerol-3-phosphate dehydrogenase [NAD(+)] to synthesize sn-glycerol 3-phosphate. Second, the mitochondrial outer membrane enzyme glycerol-3-phosphate acyltransferase esterifies an acyl-group to the sn-1 position of sn-glycerol 3-phosphate to form 1-acyl-sn-glycerol 3-phosphate (lysophosphatidic acid or LPA). The next three steps are localized to the endoplasmic reticulum membrane. The enzyme 1-acyl-sn-glycerol-3-phosphate acyltransferase converts LPA into phosphatidic acid (1,2-diacyl-sn-glycerol 3-phosphate) by esterifying an acyl-group to the sn-2 position of the glycerol backbone. Next, magnesium-dependent phosphatidate phosphatase catalyzes the conversion of phosphatidic acid into diacylglycerol. Last, the enzyme diacylglycerol O-acyltransferase synthesizes triacylglycerol from diacylglycerol and a fatty acyl-CoA.

Proteins
Glycerol-3-phosphate dehydrogenase [NAD(+)], cytoplasmic (GPD1, Q5EA88)

Metabolites
Anteisopentacosanoyl-CoA; Anteisopentadecanoyl-CoA; Coenzyme A; Decanoyl-CoA; DG(10:0/a-25:0/0:0); Dihydroxyacetone phosphate; Glycerol 3-phosphate; Hydrogen Ion; LysoPA(10:0/0:0); NAD; NADH; PA(10:0/a-25:0); Phosphate; TG(10:0/a-25:0/a-15:0); Water

Reactions among these elements
1. Dihydroxyacetone phosphate + NADH => Glycerol 3-phosphate + NAD; catalysed by Glycerol-3-phosphate dehydrogenase [NAD(+)], cytoplasmic (GPD1)
2. Decanoyl-CoA + Glycerol 3-phosphate => Coenzyme A + LysoPA(10:0/0:0); catalysed by Glycerol-3-phosphate acyltransferase (GNPAT), glycerol-3-phosphate acyltransferase
3. LysoPA(10:0/0:0) + Anteisopentacosanoyl-CoA => Coenzyme A + PA(10:0/a-25:0); catalysed by 1-Acyl-sn-glycerol-3-phosphate acyltransferase (AGPAT1)
4. PA(10:0/a-25:0) + Water => DG(10:0/a-25:0/0:0) + Phosphate; catalysed by Phosphatidate phosphatase
5. DG(10:0/a-25:0/0:0) + Anteisopentadecanoyl-CoA => TG(10:0/a-25:0/a-15:0) + Coenzyme A; catalysed by Diacylglycerol O-acyltransferase

References
PMID 16305752, PMID 16276094, PMID 11860120, PMID 19393038, PMID 11827942, PMID 12077321

Pathway: De Novo Triacylglycerol Biosynthesis TG(10:0/a-25:0/a-15:0) (SMP0158819)